Pathway: Streptomycin biosynthesis - Borreliella afzelii K78
KEGG pathway bafe00521
Organism: Borreliella afzelii K78 (Prokaryotes > Bacteria > Spirochaetota > Borreliella)
Projected from a reference pathway through KEGG orthologs, so not all of it need apply to this organism.
Class: Metabolism > Biosynthesis of other secondary metabolites

Reactions:
- D-Glucose 1-phosphate <=> D-Glucose 6-phosphate (R08639, EC 5.4.2.2). Catalysed by phosphoglucomutase: BAFK78_004.
- 1D-myo-Inositol 3-phosphate => myo-Inositol. 1D-myo-Inositol 3-phosphate + H2O <=> myo-Inositol + Orthophosphate (R01187, EC 3.1.3.25). Catalysed by myo-inositol-1(or 4)-monophosphatase: BAFK78_522.
